AGORA2 Propionibacterium avidum 44067: Methionine and cysteine metabolism
Organism: Propionibacterium avidum 44067
18 reactions and 23 genes.
Reactions are grouped by the subsystem they have in other AGORA2 strains.

1. S-adenosylhomocysteine nucleosidase reversible (AHCYSNS_r), EC 3.2.2.9
   S-Adenosyl-L-homocysteine + H2O ⇌ Adenine + S-Ribosyl-L-homocysteine  (cytoplasm)
   Genes: g.30858.CDS.1069 and g.30858.CDS.1069

2. S-ribosylhomocysteine cleavage enzyme (RHCCE), EC 4.4.1.21
   S-Ribosyl-L-homocysteine → 4,5-dihydroxy-2,3-pentanedione + L-homocysteine  (cytoplasm)
   Genes: g.30858.CDS.1689

3. Cystathionine Beta-Synthase (CYSTS), EC 4.2.1.22
   L-homocysteine + L-serine → L-cystathionine + H2O  (cytoplasm)
   Genes: 1170318.3.1274_5.peg

4. cystathionine b-lyase (CYSTL), EC 4.4.1.8
   L-cystathionine + H2O → L-homocysteine + Ammonium + Pyruvate  (cytoplasm)
   Genes: 1170318.3.2349_11.peg

5. 5-MethyltetrahydrofolateL-homocysteine S-methyltransferase (METSr), EC 2.1.1.13
   5-Methyltetrahydrofolate + L-homocysteine ⇌ H+ + L-methionine + 5,6,7,8-Tetrahydrofolate  (cytoplasm)
   Genes: 1170318.3.peg.1020

6. Methionine Adenosyltransferase (METAT), EC 2.5.1.6
   ATP + H2O + L-methionine → S-Adenosyl-L-methionine + phosphate + Diphosphate  (cytoplasm)
   Genes: g.30858.CDS.966 or g.30858.CDS.1019 or g.30858.CDS.1447

7. L-methionine-S-oxide reductase, reversible (METSOXR1r), EC 1.8.4.13, 1.8.4.14
   L-Methionine Sulfoxide + Reduced thioredoxin ⇌ H2O + L-methionine + Oxidized thioredoxin  (cytoplasm)
   Genes: g.30858.CDS.1763

8. cysteine synthase (Thiosulfate) (CYSS3r), EC 2.5.1.47
   O-Acetyl-L-serine + Reduced thioredoxin + thiosulfate(2-) ⇌ Acetate + L-cysteine + H+ + Sulfite + Oxidized thioredoxin  (cytoplasm)
   Genes: 1170318.3.peg.1274

9. O-Acetyl-L-homoserine succinate-lyase (adding cysteine) (METB1), EC 2.5.1.48
   O-Acetyl-L-homoserine + L-cysteine → Acetate + L-cystathionine + H+  (cytoplasm)
   Genes: 1170318.3.1779.peg

10. O-succinylhomoserine lyase reversible (SHSL1r), EC 4.2.99.9
   L-cysteine + O-Succinyl-L-homoserine ⇌ L-cystathionine + H+ + Succinate  (cytoplasm)
   Genes: 1170318.3.peg.1779

11. homoserine O-trans-acetylase (HSERTA), EC 2.3.1.31
   Acetyl-CoA + L-homoserine ⇌ O-Acetyl-L-homoserine + CoA  (cytoplasm)
   Genes: 1170318.3.1006.peg or 1170318.3.1007.peg

12. 3-Mercaptolactate:NAD+ Oxidoreductase (MCLOR), EC 1.1.1.27
   3-Mercaptolactate + NAD+ ⇌ H+ + 3-mercaptopyruvate + NADH  (cytoplasm)
   Genes: g.30858.CDS.680 or g.30858.CDS.1775 or g.30858.CDS.79

13. 3-Mercaptopyruvate Sulfurtransferase (MCPST), EC 2.8.1.2
   hydrogen cyanide + 3-mercaptopyruvate → H+ + Pyruvate + thiocyanate  (cytoplasm)
   Genes: g.30858.CDS.413

14. Serine acetyltransferase (EC 2.3.1.30) (SERATi)
   Acetyl-CoA + L-serine → O-Acetyl-L-serine + CoA  (cytoplasm)
   Genes: 1170318.3.2043_3.peg or 1170318.3.2353_4.peg or 1170318.3.434_1.peg

15. cysteine synthase (CYSS), EC 2.5.1.47
   O-Acetyl-L-serine + Hydrogen sulfide → Acetate + L-cysteine + H+  (cytoplasm)
   Genes: 1170318.3.1274_5.peg

16. O-succinylhomoserine lyase (H2S), irreversible (SHSL2), EC 4.2.99.9
   Hydrogen sulfide + O-Succinyl-L-homoserine → H+ + L-homocysteine + Succinate  (cytoplasm)
   Genes: 1170318.3.peg.1779

17. O-succinylhomoserine lyase (elimination) (SHSL4)
   H2O + O-Succinyl-L-homoserine → 2-Oxobutanoate + H+ + Ammonium + Succinate  (cytoplasm)
   Genes: g.30858.CDS.1331

18. L-Serine Ammonia-Lyase Ec:4.3.1.17 (r0060)
   L-serine → Ammonium + Pyruvate  (cytoplasm)
   Genes: g.30858.CDS.1615